One subsystem of Path2Models BMID000000141132, a genome-scale metabolic model of Acidithiobacillus ferrivorans SS3: 10 reactions and 13 genes.
The model assigns no subsystems; reactions are grouped by the KEGG pathway of their KEGG reaction, so a group may be only a fragment of its pathway. Arrows are two-way because the pipeline did not curate directions.

- alpha-D-glucose 6-phosphate(2-) <-> alpha-D-glucose 1-phosphate(2-) in the intracellular. alpha-D-Glucose 1-phosphate 1,6-phosphomutase (EC 5.4.2.10, 5.4.2.2, 5.4.2.5, 5.4.2.6, 5.4.2.8), encoded by Acife_1053 or MetaCyc_GH39_1062_MONOMER or MetaCyc_GH39_1843_MONOMER. KEGG R00959.
- H(+) + diphosphate(3-) + UDP-D-glucose(2-) <-> H(+) + UTP (3-) + alpha-D-glucose 1-phosphate(2-) in the intracellular. UTP:alpha-D-glucose-1-phosphate uridylyltransferase (EC 2.7.7.9), encoded by Acife_0680 or MetaCyc_GH39_688_MONOMER or MetaCyc_GH39_1338_MONOMER. KEGG R00289.
- 2 H(+) + D-tagatose 1,6-bisphosphate + UDP <-> UTP (3-) + D-tagatofuranose 6-phosphate(2-) in the intracellular. UTP:D-Tagatose 6-phosphate 1-phosphotransferase (EC 2.7.1.11), encoded by Acife_2015. KEGG R03238.
- H(+) + D-tagatose 1,6-bisphosphate + ADP <-> ATP + D-tagatofuranose 6-phosphate(2-) in the intracellular. ATP:D-tagatose-6-phosphate 1-phosphotransferase (EC 2.7.1.11, 2.7.1.144, 2.7.1.145, 2.7.1.56), encoded by Acife_2015. KEGG R03236.
- 2 H(+) + D-tagatose 1,6-bisphosphate + CDP <-> CTP(3-) + D-tagatofuranose 6-phosphate(2-) in the intracellular. CTP:D-Tagatose 6-phosphate 1-phosphotransferase (EC 2.7.1.11), encoded by Acife_2015. KEGG R03237.
- 2 H(+) + D-tagatose 1,6-bisphosphate + IDP <-> ITP(3-) + D-tagatofuranose 6-phosphate(2-) in the intracellular. ITP:D-Tagatose 6-phosphate 1-phosphotransferase (EC 2.7.1.11), encoded by Acife_2015. KEGG R03239.
- H(+) + alpha-D-glucose 6-phosphate(2-) + ADP <-> ATP + alpha-D-glucose in the intracellular. ATP:alpha-D-glucose 6-phosphotransferase (EC 2.7.1.1, 2.7.1.2), encoded by Acife_0310. KEGG R01786.
- H2O + alpha-D-glucose 6-phosphate(2-) <-> phosphate + alpha-D-glucose in the intracellular. alpha-D-Glucose 6-phosphate phosphohydrolase (EC 3.1.3.9), encoded by Acife_0310. KEGG R01788.
- UDP-D-glucose(2-) <-> UDP-alpha-D-galactose in the intracellular. UDP-glucose 4-epimerase (EC 5.1.3.2), encoded by Acife_1178 or Acife_3228 or Acife_3230 or MetaCyc_GH39_1189_MONOMER or MetaCyc_GH39_3284_MONOMER. KEGG R00291.
- UDP-alpha-D-galactose <-> UDP-alpha-D-galactofuranose in the intracellular. UDP-D-galactopyranose furanomutase (EC 5.4.99.9), no gene assigned. KEGG R00505.

Genes: Acife_1053, MetaCyc_GH39_1062_MONOMER, MetaCyc_GH39_1843_MONOMER, Acife_0310, Acife_0680, MetaCyc_GH39_688_MONOMER, MetaCyc_GH39_1338_MONOMER, Acife_2015, Acife_1178, Acife_3228, Acife_3230, MetaCyc_GH39_1189_MONOMER, MetaCyc_GH39_3284_MONOMER

Subsystem: Galactose metabolism